# Biosynthesis of secondary metabolites - Brettanomyces bruxellensis (part 2 of 3)
KEGG pathway bbrx01110
Organism: Brettanomyces bruxellensis (Eukaryotes > Fungi > Ascomycetes > Pichiomycetes)
Derived from the reference map by orthology, which does not show that the pathway is active here.

Pantothenate biosynthesis, valine/L-aspartate => pantothenate (module M00119, partly present)
Step 3: 2-Dehydropantoate <=> (R)-Pantoate. (R)-Pantoate + NADP+ <=> 2-Dehydropantoate + NADPH + H+ (R02472, EC 1.1.1.169). Catalysed by 2-dehydropantoate 2-reductase: BRETT_000826, BRETT_002939.
Step 4: New starting compound: L-Aspartate <=> beta-Alanine. L-Aspartate <=> beta-Alanine + CO2 (R00489, EC 4.1.1.15). Catalysed by glutamate decarboxylase: BRETT_000628, BRETT_005282.
Step 5: (R)-Pantoate + beta-Alanine <=> Pantothenate. ATP + (R)-Pantoate + beta-Alanine <=> AMP + Diphosphate + Pantothenate (R02473, EC 6.3.2.1). Catalysed by pantoate--beta-alanine ligase: BRETT_003423.

Ornithine-ammonia cycle (module M00978, partly present)
Step 1: Ammonia <=> L-Glutamine. ATP + L-Glutamate + Ammonia <=> ADP + Orthophosphate + L-Glutamine (R00253, EC 6.3.1.2). Catalysed by glutamine synthetase: GLN1 (BRETT_000818).
Step 2: L-Glutamine <=> Carbamoyl phosphate. 2 ATP + L-Glutamine + HCO3- + H2O <=> 2 ADP + Orthophosphate + L-Glutamate + Carbamoyl phosphate (R00575, EC 6.3.5.5). Catalysed by carbamoyl-phosphate synthase large subunit: CPA2 (BRETT_002853); carbamoyl-phosphate synthase small subunit: CPA1 (BRETT_004440); carbamoyl-phosphate synthase / aspartate carbamoyltransferase: URA2 (BRETT_000063).
Step 3: Carbamoyl phosphate <=> L-Citrulline. Carbamoyl phosphate + L-Ornithine <=> Orthophosphate + L-Citrulline (R01398, EC 2.1.3.3). Catalysed by ornithine carbamoyltransferase: ARG3 (BRETT_002963).
Step 4: L-Citrulline <=> N-(L-Arginino)succinate. ATP + L-Citrulline + L-Aspartate <=> AMP + Diphosphate + N-(L-Arginino)succinate (R01954, EC 6.3.4.5). Catalysed by argininosuccinate synthase: ARG1 (BRETT_000358).
Step 5: N-(L-Arginino)succinate <=> L-Arginine. N-(L-Arginino)succinate <=> Fumarate + L-Arginine (R01086, EC 4.3.2.1). Catalysed by argininosuccinate lyase: ARG4 (BRETT_001265).
Step 6: L-Arginine <=> CO2 + Ammonia. Reaction R13308. No gene is listed for this step.

Further reactions
  Cycloartenol <=> 24-Methylidenecycloartanol. Cycloartenol + S-Adenosyl-L-methionine <=> 24-Methylidenecycloartanol + S-Adenosyl-L-homocysteine (R07481, EC 2.1.1.41). Catalysed by sterol 24-C-methyltransferase: ERG6.
  Obtusifoliol <=> 4alpha-Methyl-5alpha-ergosta-8,14,24(28)-trien-3beta-ol. Obtusifoliol + 3 [Reduced NADPH---hemoprotein reductase] + 3 Oxygen <=> 4alpha-Methyl-5alpha-ergosta-8,14,24(28)-trien-3beta-ol + Formate + 3 [Oxidized NADPH---hemoprotein reductase] + 4 H2O (R05731, EC 1.14.14.154). Catalysed by sterol 14alpha-demethylase: ERG11.
  Delta7-Avenasterol <=> 5-Dehydroavenasterol. Delta7-Avenasterol + 2 Ferrocytochrome b5 + Oxygen + 2 H+ <=> 5-Dehydroavenasterol + 2 Ferricytochrome b5 + 2 H2O (R07486, EC 1.14.19.20). Catalysed by Delta7-sterol 5-desaturase: BRETT_003090.
  OPC8-CoA <=> trans-2-Enoyl-OPC8-CoA. OPC8-CoA + FAD <=> trans-2-Enoyl-OPC8-CoA + FADH2 (R07888, EC 1.3.3.6). Catalysed by acyl-CoA oxidase: BRETT_002165.
  3-Oxo-OPC8-CoA <=> OPC6-CoA. OPC6-CoA + Acetyl-CoA <=> CoA + 3-Oxo-OPC8-CoA (R07891, EC 2.3.1.16). Catalysed by acetyl-CoA acyltransferase 1: BRETT_000554.
  OPC6-CoA <=> trans-2-Enoyl-OPC6-CoA. OPC6-CoA + FAD <=> trans-2-Enoyl-OPC6-CoA + FADH2 (R07892, EC 1.3.3.6). Catalysed by acyl-CoA oxidase: BRETT_002165.
  3-Oxo-OPC6-CoA <=> OPC4-CoA. OPC4-CoA + Acetyl-CoA <=> CoA + 3-Oxo-OPC6-CoA (R07895, EC 2.3.1.16). Catalysed by acetyl-CoA acyltransferase 1: BRETT_000554.
  OPC4-CoA <=> trans-2-Enoyl-OPC4-CoA. OPC4-CoA + FAD <=> trans-2-Enoyl-OPC4-CoA + FADH2 (R07896, EC 1.3.3.6). Catalysed by acyl-CoA oxidase: BRETT_002165.
  3-Oxo-OPC4-CoA <=> (+)-7-Isojasmonic acid CoA. (+)-7-Isojasmonic acid CoA + Acetyl-CoA <=> CoA + 3-Oxo-OPC4-CoA (R07899, EC 2.3.1.16). Catalysed by acetyl-CoA acyltransferase 1: BRETT_000554.
  L-Glutamate <=> L-Glutamyl-tRNA(Glu). tRNA(Glu) + L-Glutamate + ATP <=> L-Glutamyl-tRNA(Glu) + Diphosphate + AMP (R05578, EC 6.1.1.17). Catalysed by glutamyl-tRNA synthetase: BRETT_001622, BRETT_003383.
  4-Hydroxybenzoate + all-trans-Polyprenyl diphosphate <=> 4-Hydroxy-3-polyprenylbenzoate. all-trans-Polyprenyl diphosphate + 4-Hydroxybenzoate <=> 4-Hydroxy-3-polyprenylbenzoate + Diphosphate (R05000, EC 2.5.1.39). Catalysed by 4-hydroxybenzoate polyprenyltransferase: COQ2 (BRETT_001840).
  2-Methoxy-6-all-trans-polyprenyl-1,4-benzoquinol <=> 5-Methoxy-2-methyl-3-(all-trans-polyprenyl)benzene-1,4-diol. S-Adenosyl-L-methionine + 2-Methoxy-6-all-trans-polyprenyl-1,4-benzoquinol <=> S-Adenosyl-L-homocysteine + 5-Methoxy-2-methyl-3-(all-trans-polyprenyl)benzene-1,4-diol (R09737, EC 2.1.1.201). Catalysed by 2-methoxy-6-polyprenyl-1,4-benzoquinol methylase: COQ5 (BRETT_004860).
  5-Methoxy-2-methyl-3-(all-trans-polyprenyl)benzene-1,4-diol <=> 3-Demethylubiquinol. 5-Methoxy-2-methyl-3-(all-trans-polyprenyl)benzene-1,4-diol + Reduced acceptor + Oxygen <=> 3-Demethylubiquinol + Acceptor + H2O (R12067, EC 1.14.99.60). Catalysed by 3-demethoxyubiquinol 3-hydroxylase: BRETT_003952.
  D-Fructose 6-phosphate <=> D-Mannose 6-phosphate. D-Mannose 6-phosphate <=> D-Fructose 6-phosphate (R00772, EC 5.3.1.8). Catalysed by mannose-6-phosphate isomerase: BRETT_004864.
  D-Mannose 6-phosphate <=> D-Mannose 1-phosphate (R01818, EC 5.4.2.8). Catalysed by phosphomannomutase: PMM1 (BRETT_003672).
  D-Mannose 1-phosphate <=> GDP-mannose. GTP + D-Mannose 1-phosphate <=> Diphosphate + GDP-mannose (R00885, EC 2.7.7.13). Catalysed by mannose-1-phosphate guanylyltransferase: MPG1 (BRETT_000425), BRETT_001237.
  L-Methionine <=> S-Adenosyl-L-methionine. Orthophosphate + Diphosphate + S-Adenosyl-L-methionine <=> ATP + L-Methionine + H2O (R00177, EC 2.5.1.6). Catalysed by S-adenosylmethionine synthetase: SAM1 (BRETT_001354).
  Amylose <=> Starch (R02110, EC 2.4.1.18). Catalysed by 1,4-alpha-glucan branching enzyme: GLC3 (BRETT_002991).
  dTDP-glucose <=> dTDP-4-oxo-6-deoxy-D-glucose. dTDP-glucose <=> dTDP-4-oxo-6-deoxy-D-glucose + H2O (R06513, EC 4.2.1.46). Catalysed by dTDP-glucose 4,6-dehydratase: BRETT_004064.
  L-Arogenate <=> L-Phenylalanine. L-Arogenate <=> L-Phenylalanine + H2O + CO2 (R00691, EC 4.2.1.51). Catalysed by prephenate dehydratase: BRETT_000777.
  O-Acetyl-L-serine + Hydrogen sulfide <=> L-Cysteine. O-Acetyl-L-serine + Hydrogen sulfide <=> L-Cysteine + Acetate (R00897, EC 2.5.1.47). Catalysed by cysteine synthase: BRETT_003357, BRETT_004777; O-acetylhomoserine/O-acetylserine sulfhydrylase: MET17 (BRETT_004417).
  trans,trans-Farnesyl diphosphate <=> ditrans,polycis-Polyprenyl diphosphate. trans,trans-Farnesyl diphosphate + n Isopentenyl diphosphate <=> ditrans,polycis-Polyprenyl diphosphate + n Diphosphate (R05556, EC 2.5.1.87). Catalysed by ditrans,polycis-polyprenyl diphosphate synthase: BRETT_002301, BRETT_002539; dehydrodolichyl diphosphate syntase complex subunit NUS1: BRETT_000894.
  trans,trans-Farnesyl diphosphate <=> all-trans-Hexaprenyl diphosphate. trans,trans-Farnesyl diphosphate + 3 Isopentenyl diphosphate <=> all-trans-Hexaprenyl diphosphate + 3 Diphosphate (R09245, EC 2.5.1.83). Catalysed by hexaprenyl diphosphate synthase: BRETT_002538.
  trans,trans-Farnesyl diphosphate <=> S-Farnesyl protein. trans,trans-Farnesyl diphosphate + Protein-cysteine <=> S-Farnesyl protein + Diphosphate (R09844, EC 2.5.1.58). Catalysed by protein farnesyltransferase subunit beta: BRETT_000197; protein farnesyltransferase/geranylgeranyltransferase type-1 subunit alpha: BRETT_000068.
  S-Farnesyl protein <=> Protein C-terminal S-farnesyl-L-cysteine. S-Farnesyl protein + H2O <=> Protein C-terminal S-farnesyl-L-cysteine + Peptide (R09845, EC 3.4.24.84). Catalysed by STE24 endopeptidase: BRETT_004228; intramembrane prenyl-peptidase: BRETT_001619.
  Protein C-terminal S-farnesyl-L-cysteine <=> Protein C-terminal S-farnesyl-L-cysteine methyl ester. S-Adenosyl-L-methionine + Protein C-terminal S-farnesyl-L-cysteine <=> S-Adenosyl-L-homocysteine + Protein C-terminal S-farnesyl-L-cysteine methyl ester (R04496, EC 2.1.1.100). Catalysed by protein-S-isoprenylcysteine O-methyltransferase: BRETT_005069.
  Lanosterol <=> 4,4-Dimethyl-5alpha-cholesta-8,14,24-trien-3beta-ol. Lanosterol + 6 Reduced ferredoxin + 6 H+ + 3 Oxygen <=> 4,4-Dimethyl-5alpha-cholesta-8,14,24-trien-3beta-ol + Formate + 6 Oxidized ferredoxin + 4 H2O (R12323, EC 1.14.15.36). Catalysed by sterol 14alpha-demethylase: ERG11.
  Acyl-carrier protein + Malonyl-CoA <=> Malonyl-[acyl-carrier protein]. Malonyl-CoA + Acyl-carrier protein <=> CoA + Malonyl-[acyl-carrier protein] (R01626, EC 2.3.1.39). Catalysed by [acyl-carrier-protein] S-malonyltransferase: BRETT_002792.
  Acetyl-CoA <=> Malonyl-CoA. ATP + Acetyl-CoA + HCO3- <=> ADP + Orthophosphate + Malonyl-CoA (R00742, EC 6.4.1.2). Catalysed by acetyl-CoA carboxylase / biotin carboxylase 1: ACC1 (BRETT_003012).
  Acetaldehyde <=> Acetate. Acetaldehyde + NAD+ + H2O <=> Acetate + NADH + H+ (R00710, EC 1.2.1.3). Catalysed by aldehyde dehydrogenase (NAD+): BRETT_001445, ALD4 (BRETT_002172), BRETT_002328, BRETT_002997, BRETT_004021, BRETT_004546, BRETT_004850.
  Acetate <=> Acetyl-CoA. ATP + Acetate + CoA <=> AMP + Diphosphate + Acetyl-CoA (R00235, EC 6.2.1.1). Catalysed by acetyl-CoA synthetase: ACS1 (BRETT_002576), ACS2 (BRETT_003750).
  Propanoyl-CoA + Acetyl-CoA <=> 2-Methylacetoacetyl-CoA. Propanoyl-CoA + Acetyl-CoA <=> CoA + 2-Methylacetoacetyl-CoA (R00927, EC 2.3.1.16). Catalysed by acetyl-CoA acyltransferase 1: BRETT_000554.
  cis-beta-D-Glucosyl-2-hydroxycinnamate <=> cis-2-Hydroxycinnamate. cis-beta-D-Glucosyl-2-hydroxycinnamate + H2O <=> cis-2-Hydroxycinnamate + D-Glucose (R04998, EC 3.2.1.21). Catalysed by beta-glucosidase: BRETT_004060.
  Very-long-chain acyl-CoA + Malonyl-CoA <=> Very-long-chain 3-oxoacyl-CoA. Very-long-chain acyl-CoA + Malonyl-CoA <=> Very-long-chain 3-oxoacyl-CoA + CO2 + CoA (R10825, EC 2.3.1.199). Catalysed by fatty acid elongase 2: ELO2 (BRETT_003288); fatty acid elongase 3: ELO3 (BRETT_002242).
  Malonyl-CoA <=> Dodecanoyl-[acyl-carrier protein]. Malonyl-CoA + Acetyl-CoA <=> Dodecanoyl-[acyl-carrier protein] (R11671). Catalysed by 3-oxoacyl-[acyl-carrier protein] reductase: BRETT_000239; [acyl-carrier-protein] S-malonyltransferase: BRETT_002792.
  4-Hydroxybenzoate + all-trans-Nonaprenyl diphosphate <=> 3-Nonaprenyl-4-hydroxybenzoate. all-trans-Nonaprenyl diphosphate + 4-Hydroxybenzoate <=> Diphosphate + 3-Nonaprenyl-4-hydroxybenzoate (R07273, EC 2.5.1.39). Catalysed by 4-hydroxybenzoate polyprenyltransferase: COQ2.
  L-Phenylalanine <=> Phenylpyruvate. L-Phenylalanine + Pyruvate <=> Phenylpyruvate + L-Alanine (R00692, EC 2.6.1.58). Catalysed by aromatic amino acid aminotransferase II: BRETT_003466.
  L-Aspartate <=> Oxaloacetate. L-Aspartate + 2-Oxoglutarate <=> Oxaloacetate + L-Glutamate (R00355, EC 2.6.1.1). Catalysed by aspartate aminotransferase, cytoplasmic: BRETT_001787; aspartate aminotransferase, mitochondrial: BRETT_003118.
  Oxaloacetate <=> Phosphoenolpyruvate. ATP + Oxaloacetate <=> ADP + Phosphoenolpyruvate + CO2 (R00341, EC 4.1.1.49). Catalysed by phosphoenolpyruvate carboxykinase (ATP): PCK1 (BRETT_004723).
  Pyruvate <=> Phosphoenolpyruvate. ATP + Pyruvate <=> ADP + Phosphoenolpyruvate (R00200, EC 2.7.1.40). Catalysed by pyruvate kinase: PYK1 (BRETT_003916).
  Pyruvate <=> Acetyl-CoA. Pyruvate + CoA + NAD+ <=> Acetyl-CoA + CO2 + NADH + H+ (R00209, EC 1.2.1.104). Catalysed by pyruvate dehydrogenase E1 component subunit alpha: PDA1 (BRETT_004654); pyruvate dehydrogenase E1 component subunit beta: PDB1 (BRETT_000926); dihydrolipoyl dehydrogenase: LPD1; pyruvate dehydrogenase E2 component (dihydrolipoyllysine-residue acetyltransferase): BRETT_002782.
  Dopamine <=> 3,4-Dihydroxyphenylacetaldehyde. Dopamine + H2O + Oxygen <=> 3,4-Dihydroxyphenylacetaldehyde + Ammonia + Hydrogen peroxide (R04300, EC 1.4.3.21). Catalysed by primary-amine oxidase: BRETT_002808.
  L-Tyrosine <=> 3-(4-Hydroxyphenyl)pyruvate. L-Tyrosine + 2-Oxoglutarate <=> 3-(4-Hydroxyphenyl)pyruvate + L-Glutamate (R00734, EC 2.6.1.1, 2.6.1.5, 2.6.1.57, 2.6.1.9). Catalysed by histidinol-phosphate aminotransferase: BRETT_001089; aromatic amino acid aminotransferase I / 2-aminoadipate transaminase: BRETT_001037, BRETT_003919; aromatic amino acid aminotransferase II: BRETT_003466; aspartate aminotransferase, cytoplasmic: BRETT_001787; aspartate aminotransferase, mitochondrial: BRETT_003118.
  L-Tyrosine <=> 3-(4-Hydroxyphenyl)pyruvate. L-Tyrosine + Pyruvate <=> 3-(4-Hydroxyphenyl)pyruvate + L-Alanine (R09254, EC 2.6.1.58). Catalysed by aromatic amino acid aminotransferase II: BRETT_003466.
  Geranylgeranyl diphosphate <=> all-trans-Hexaprenyl diphosphate. Geranylgeranyl diphosphate + 2 Isopentenyl diphosphate <=> all-trans-Hexaprenyl diphosphate + 2 Diphosphate (R09246, EC 2.5.1.82). Catalysed by hexaprenyl diphosphate synthase: BRETT_002538.
  Dimethylallyl diphosphate <=> tRNA containing 6-isopentenyladenosine. Dimethylallyl diphosphate + tRNA adenine <=> Diphosphate + tRNA containing 6-isopentenyladenosine (R01122, EC 2.5.1.75). Catalysed by tRNA dimethylallyltransferase: BRETT_003854.
  Menaquinone <=> Menaquinol. Menaquinone + H+ + NADH <=> Menaquinol + NAD+ (R02964, EC 1.6.5.2). Catalysed by NAD(P)H dehydrogenase (quinone): PST2_1 (BRETT_002239), BRETT_002240, PST2_2 (BRETT_004164).
  Phylloquinol <=> Phylloquinone. Phylloquinone + NADH + H+ <=> Phylloquinol + NAD+ (R03816, EC 1.6.5.2). Catalysed by NAD(P)H dehydrogenase (quinone): PST2_1, BRETT_002240, PST2_2.
  L-Glutamate <=> 2-Oxoglutarate. 2 L-Glutamate + NAD+ <=> L-Glutamine + 2-Oxoglutarate + NADH + H+ (R00093, EC 1.4.1.14). Catalysed by glutamate synthase (NADH): BRETT_003814.
  2-Oxoglutarate <=> (R)-2-Hydroxybutane-1,2,4-tricarboxylate. Acetyl-CoA + H2O + 2-Oxoglutarate <=> (R)-2-Hydroxybutane-1,2,4-tricarboxylate + CoA (R00271, EC 2.3.3.14). Catalysed by homocitrate synthase: LYS21_1 (BRETT_000905), LYS21_2 (BRETT_003395).
  (R)-2-Hydroxybutane-1,2,4-tricarboxylate <=> (Z)-But-1-ene-1,2,4-tricarboxylate. (R)-2-Hydroxybutane-1,2,4-tricarboxylate <=> (Z)-But-1-ene-1,2,4-tricarboxylate + H2O (R03444, EC 4.2.1.-). Catalysed by homoaconitase: ACO2 (BRETT_001582).
  2-Oxoglutarate <=> Succinyl-CoA. 2-Oxoglutarate + CoA + NAD+ <=> Succinyl-CoA + CO2 + NADH + H+ (R08549, EC 1.2.1.105). Catalysed by 2-oxoglutarate dehydrogenase E1 component: KGD1 (BRETT_000526); dihydrolipoyl dehydrogenase: LPD1; 2-oxoglutarate dehydrogenase E2 component (dihydrolipoamide succinyltransferase): KGD2 (BRETT_002930).
  L-Glutamate <=> L-Glutamyl 5-phosphate. ATP + L-Glutamate <=> ADP + L-Glutamyl 5-phosphate (R00239, EC 2.7.2.11). Catalysed by glutamate 5-kinase: BRETT_003389.
  L-Glutamate <=> N-Acetyl-L-glutamate. Acetyl-CoA + L-Glutamate <=> CoA + N-Acetyl-L-glutamate (R00259, EC 2.3.1.1). Catalysed by amino-acid N-acetyltransferase: BRETT_004229; glutamate N-acetyltransferase / amino-acid N-acetyltransferase: BRETT_003655.
  N-Acetyl-L-glutamate <=> N-Acetyl-L-glutamate 5-phosphate. ATP + N-Acetyl-L-glutamate <=> ADP + N-Acetyl-L-glutamate 5-phosphate (R02649, EC 2.7.2.8). Catalysed by N-acetyl-gamma-glutamyl-phosphate reductase / acetylglutamate kinase: ARG5 (BRETT_004095).
  Uroporphyrinogen I <=> Coproporphyrinogen I. Uroporphyrinogen I <=> Coproporphyrinogen I + 4 CO2 (R04972, EC 4.1.1.37). Catalysed by uroporphyrinogen decarboxylase: HEM12.
  Coproporphyrinogen III <=> Coproporphyrin III. Coproporphyrinogen III + 3 Oxygen <=> Coproporphyrin III + 3 Hydrogen peroxide (R04178, EC 1.3.3.15). Catalysed by protoporphyrinogen/coproporphyrinogen III oxidase: BRETT_004450.
  Heme <=> Heme O. Heme + H2O + trans,trans-Farnesyl diphosphate <=> Heme O + Diphosphate (R07411, EC 2.5.1.141). Catalysed by heme o synthase: BRETT_003256.
  Heme O <=> Heme A. Heme O + H2O + 2 Acceptor <=> Heme A + 2 Reduced acceptor (R07412, EC 1.17.99.9). Catalysed by heme a synthase: BRETT_004976.
  3-Phospho-D-glycerate <=> 3-Phospho-D-glyceroyl phosphate. ATP + 3-Phospho-D-glycerate <=> ADP + 3-Phospho-D-glyceroyl phosphate (R01512, EC 2.7.2.3). Catalysed by phosphoglycerate kinase: PGK1 (BRETT_000961).
  3-Phospho-D-glycerate <=> 3-Phosphonooxypyruvate. 3-Phospho-D-glycerate + NAD+ <=> 3-Phosphonooxypyruvate + NADH + H+ (R01513, EC 1.1.1.95). Catalysed by D-3-phosphoglycerate dehydrogenase / 2-oxoglutarate reductase: SER33 (BRETT_003192).
  L-Serine <=> Pyruvate. L-Serine <=> Pyruvate + Ammonia (R00220, EC 4.3.1.19). Catalysed by threonine dehydratase: ILV1 (BRETT_001027).
  L-Serine <=> O-Phospho-L-serine. O-Phospho-L-serine + H2O <=> L-Serine + Orthophosphate (R00582, EC 3.1.3.3). Catalysed by phosphoserine phosphatase: BRETT_004179.
  O-Phospho-L-serine <=> 3-Phosphonooxypyruvate. O-Phospho-L-serine + 2-Oxoglutarate <=> 3-Phosphonooxypyruvate + L-Glutamate (R04173, EC 2.6.1.52). Catalysed by phosphoserine aminotransferase: BRETT_002496.
  L-Cystathionine <=> L-Homocysteine. L-Cystathionine + H2O <=> L-Homocysteine + Ammonia + Pyruvate (R01286, EC 4.4.1.13). Catalysed by cysteine-S-conjugate beta-lyase: BRETT_004186.
  2-Oxo-5-methylthiopentanoic acid <=> Homomethionine. 2-Oxo-5-methylthiopentanoic acid + L-Amino acid <=> Homomethionine + 2-Oxo acid (R08622, EC 2.6.1.-). Catalysed by branched-chain amino acid aminotransferase: BAT1.
  L-Homocysteine <=> L-Methionine. 5-Methyltetrahydropteroyltri-L-glutamate + L-Homocysteine <=> Tetrahydropteroyltri-L-glutamate + L-Methionine (R04405, EC 2.1.1.14). Catalysed by 5-methyltetrahydropteroyltriglutamate--homocysteine methyltransferase: MET6 (BRETT_001380).
  L-Homocysteine <=> L-Methionine. S-Methyl-L-methionine + L-Homocysteine <=> 2 L-Methionine (R11063, EC 2.1.1.10). Catalysed by homocysteine S-methyltransferase: BRETT_002002.
  2-Phospho-D-glycerate <=> Phosphoenolpyruvate. 2-Phospho-D-glycerate <=> Phosphoenolpyruvate + H2O (R00658, EC 4.2.1.11). Catalysed by enolase 1/2/3: ENO1 (BRETT_002203).
  2-Phospho-D-glycerate <=> 3-Phospho-D-glycerate (R01518, EC 5.4.2.11). Catalysed by 2,3-bisphosphoglycerate-dependent phosphoglycerate mutase: GPM1 (BRETT_001640), BRETT_002391; 2,3-bisphosphoglycerate-dependent phosphoglycerate mutase: BRETT_004269.
  Ammonia <=> L-Glutamine. L-Glutamine + H2O <=> L-Glutamate + Ammonia (R00256, EC 6.3.5.5). Catalysed by carbamoyl-phosphate synthase large subunit: CPA2; carbamoyl-phosphate synthase small subunit: CPA1; carbamoyl-phosphate synthase / aspartate carbamoyltransferase: URA2.
  L-Proline <=> (S)-1-Pyrroline-5-carboxylate. L-Proline + NAD+ <=> (S)-1-Pyrroline-5-carboxylate + NADH + H+ (R01248, EC 1.5.1.2). Catalysed by pyrroline-5-carboxylate reductase: BRETT_004224.
  L-Proline <=> (S)-1-Pyrroline-5-carboxylate. L-Proline + NADP+ <=> (S)-1-Pyrroline-5-carboxylate + NADPH + H+ (R01251, EC 1.5.1.2). Catalysed by pyrroline-5-carboxylate reductase: BRETT_004224.
  L-Proline <=> (S)-1-Pyrroline-5-carboxylate. L-Proline + Quinone <=> (S)-1-Pyrroline-5-carboxylate + Hydroquinone (R01253, EC 1.5.5.2). Catalysed by proline dehydrogenase: BRETT_003799.
  ATP + Glycerol <=> ADP + sn-Glycerol 3-phosphate (R00847, EC 2.7.1.30). Catalysed by glycerol kinase: BRETT_001724.
  ATP + Glycerone <=> ADP + Glycerone phosphate (R01011, EC 2.7.1.29). Catalysed by triose/dihydroxyacetone kinase / FAD-AMP lyase (cyclizing): BRETT_004745.
  ADP <=> ATP. ATP + H2O <=> ADP + Orthophosphate (R00086, EC 3.6.1.5). Catalysed by Golgi apyrase: BRETT_004858, BRETT_005021.
  Links 1-Acylglycerol and Glycerol. 1-Acylglycerol + H2O <=> Glycerol + Fatty acid (R01351, EC 3.1.1.23). Catalysed by acylglycerol lipase: BRETT_001781.
  Links D-Glyceraldehyde and D-Glycerate. D-Glyceraldehyde + NAD+ + H2O <=> D-Glycerate + NADH + H+ (R01752, EC 1.2.1.3). Catalysed by aldehyde dehydrogenase (NAD+): BRETT_001445, ALD4, BRETT_002328, BRETT_002997, BRETT_004021, BRETT_004546, BRETT_004850.
  Links Glycerol and Glycerone. Glycerol + NADP+ <=> Glycerone + NADPH + H+ (R01039, EC 1.1.1.156). Catalysed by glycerol 2-dehydrogenase (NADP+): BRETT_001758.
  Links Triacylglycerol and 1,2-Diacyl-sn-glycerol. Triacylglycerol + H2O <=> 1,2-Diacyl-sn-glycerol + Fatty acid (R02250, EC 3.1.1.3). Catalysed by triacylglycerol lipase: BRETT_005219; TAG lipase / steryl ester hydrolase / phospholipase A2 / LPA acyltransferase: BRETT_000480; TAG lipase / lysophosphatidylethanolamine acyltransferase: BRETT_004910; lipase ATG15: BRETT_003019.
  1,2-Diacyl-sn-glycerol <=> Phosphatidate. Phosphatidate + H2O <=> 1,2-Diacyl-sn-glycerol + Orthophosphate (R02239, EC 3.1.3.4). Catalysed by phosphatidate phosphatase LPIN: BRETT_001176; diacylglycerol diphosphate phosphatase / phosphatidate phosphatase: BRETT_001667, BRETT_003685, BRETT_005250.
  CDP-diacylglycerol <=> Phosphatidylserine. CDP-diacylglycerol + L-Serine <=> CMP + Phosphatidylserine (R01800, EC 2.7.8.8). Catalysed by CDP-diacylglycerol---serine O-phosphatidyltransferase: CHO1 (BRETT_001788).
  Phosphatidylserine <=> Phosphatidylethanolamine. Phosphatidylserine <=> Phosphatidylethanolamine + CO2 (R02055, EC 4.1.1.65). Catalysed by phosphatidylserine decarboxylase: BRETT_003254.
  Phosphatidylethanolamine <=> Phosphatidate. Phosphatidylethanolamine + H2O <=> Ethanolamine + Phosphatidate (R02051, EC 3.1.4.4). Catalysed by phospholipase D1/2: BRETT_001144.
  Phosphatidate <=> CDP-diacylglycerol. CTP + Phosphatidate <=> Diphosphate + CDP-diacylglycerol (R01799, EC 2.7.7.41). Catalysed by phosphatidate cytidylyltransferase: BRETT_004768.
  Phosphatidylcholine <=> Phosphatidate. Phosphatidylcholine + H2O <=> Phosphatidate + Choline (R01310, EC 3.1.4.4). Catalysed by phospholipase D1/2: BRETT_001144.
  Phosphatidate <=> 1-Acyl-sn-glycerol 3-phosphate. Phosphatidate + CoA <=> 1-Acyl-sn-glycerol 3-phosphate + Acyl-CoA (R02241, EC 2.3.1.51). Catalysed by lysophosphatidate acyltransferase: BRETT_001679; lysophospholipid acyltransferase: BRETT_003436; TAG lipase / steryl ester hydrolase / phospholipase A2 / LPA acyltransferase: BRETT_000480; 1-acylglycerol-3-phosphate O-acyltransferase: BRETT_005321.
  Links 1,2-Diacyl-sn-glycerol and Triacylglycerol. Phospholipid + 1,2-Diacyl-sn-glycerol <=> Lysophospholipid + Triacylglycerol (R05333, EC 2.3.1.158). Catalysed by phospholipid:diacylglycerol acyltransferase: BRETT_000982.
  1,2-Diacyl-sn-glycerol <=> Phosphatidate. CTP + 1,2-Diacyl-sn-glycerol <=> CDP + Phosphatidate (R09944, EC 2.7.1.174). Catalysed by diacylglycerol kinase (CTP): BRETT_001722.
  Phosphatidylcholine <=> (9Z,12Z,15Z)-Octadecatrienoic acid. Phosphatidylcholine + H2O <=> 1-Acyl-sn-glycero-3-phosphocholine + (9Z,12Z,15Z)-Octadecatrienoic acid (R07859, EC 3.1.1.4). Catalysed by TAG lipase / steryl ester hydrolase / phospholipase A2 / LPA acyltransferase: BRETT_000480.
  Phosphatidylethanolamine <=> Phosphatidyl-N-methylethanolamine. S-Adenosyl-L-methionine + Phosphatidylethanolamine <=> S-Adenosyl-L-homocysteine + Phosphatidyl-N-methylethanolamine (R02056, EC 2.1.1.17). Catalysed by phosphatidylethanolamine/phosphatidyl-N-methylethanolamine N-methyltransferase: BRETT_000065, BRETT_005173.
  Phosphatidyl-N-methylethanolamine <=> Phosphatidyl-N-dimethylethanolamine. S-Adenosyl-L-methionine + Phosphatidyl-N-methylethanolamine <=> S-Adenosyl-L-homocysteine + Phosphatidyl-N-dimethylethanolamine (R03424, EC 2.1.1.71). Catalysed by phosphatidylethanolamine/phosphatidyl-N-methylethanolamine N-methyltransferase: BRETT_000065, BRETT_005173.
  Phosphatidyl-N-dimethylethanolamine <=> Phosphatidylcholine. S-Adenosyl-L-methionine + Phosphatidyl-N-dimethylethanolamine <=> S-Adenosyl-L-homocysteine + Phosphatidylcholine (R01320, EC 2.1.1.71). Catalysed by phosphatidylethanolamine/phosphatidyl-N-methylethanolamine N-methyltransferase: BRETT_000065, BRETT_005173.
  Phosphatidylethanolamine <=> 1,2-Diacyl-sn-glycerol. CDP-ethanolamine + 1,2-Diacyl-sn-glycerol <=> CMP + Phosphatidylethanolamine (R02057, EC 2.7.8.1). Catalysed by ethanolaminephosphotransferase: BRETT_002826.
  ADP <=> ATP. ATP + NDP <=> ADP + Nucleoside triphosphate (R00331, EC 2.7.4.6). Catalysed by nucleoside-diphosphate kinase: NDK1 (BRETT_001065).
  L-Ornithine <=> L-Glutamate 5-semialdehyde. L-Ornithine + 2-Oxoglutarate <=> L-Glutamate 5-semialdehyde + L-Glutamate (R00667, EC 2.6.1.13). Catalysed by ornithine--oxo-acid transaminase: CAR2 (BRETT_000469).
  L-Glutamate 5-semialdehyde <=> L-Glutamyl 5-phosphate. L-Glutamate 5-semialdehyde + Orthophosphate + NADP+ <=> L-Glutamyl 5-phosphate + NADPH + H+ (R03313, EC 1.2.1.41). Catalysed by glutamate-5-semialdehyde dehydrogenase: BRETT_002014.
  N-Acetyl-L-glutamate 5-semialdehyde <=> N-Acetyl-L-glutamate 5-phosphate. N-Acetyl-L-glutamate 5-semialdehyde + Orthophosphate + NADP+ <=> N-Acetyl-L-glutamate 5-phosphate + NADPH + H+ (R03443, EC 1.2.1.38). Catalysed by N-acetyl-gamma-glutamyl-phosphate reductase / acetylglutamate kinase: ARG5.
  L-Ornithine <=> Putrescine. L-Ornithine <=> Putrescine + CO2 (R00670, EC 4.1.1.17). Catalysed by ornithine decarboxylase: BRETT_004309.
  N-Methylputrescine <=> 1-Methylpyrrolinium. N-Methylputrescine + Oxygen + H+ <=> 1-Methylpyrrolinium + Hydrogen peroxide + Ammonia (R04027, EC 1.4.3.21). Catalysed by primary-amine oxidase: BRETT_002808.
  S-Adenosylmethioninamine + Putrescine <=> Spermidine. S-Adenosylmethioninamine + Putrescine <=> 5'-Methylthioadenosine + Spermidine (R01920, EC 2.5.1.16). Catalysed by spermidine synthase: SPE3 (BRETT_001090).
  sn-Glycerol 3-phosphate <=> Glycerone phosphate. sn-Glycerol 3-phosphate + NAD+ <=> Glycerone phosphate + NADH + H+ (R00842, EC 1.1.1.8). Catalysed by glycerol-3-phosphate dehydrogenase (NAD+): BRETT_002034.
  sn-Glycerol 3-phosphate <=> Glycerone phosphate. sn-Glycerol 3-phosphate + FAD <=> Glycerone phosphate + FADH2 (R00848, EC 1.1.5.3). Catalysed by glycerol-3-phosphate dehydrogenase: BRETT_004828.
  sn-Glycerol 3-phosphate <=> 1-Acyl-sn-glycerol 3-phosphate. sn-Glycerol 3-phosphate + Acyl-CoA <=> 1-Acyl-sn-glycerol 3-phosphate + CoA (R00851, EC 2.3.1.15). Catalysed by glycerol-3-phosphate O-acyltransferase / dihydroxyacetone phosphate acyltransferase: BRETT_001729, BRETT_002139.
